One subsystem of 1839807.4 (emmamglass/ProbioticsAndWomensHealth), a genome-scale metabolic model of Rappaport israeli: 4 reactions and 1 gene.
The model file names no subsystems; reactions are grouped by the subsystem or pathway that their identifiers have in BiGG, VMH, KEGG or MetaCyc, so a group may be only a fragment of its pathway.
The model names genes by KEGG entries, such as hch:HCH_01597. These are probably homologs, not this organism's own genes.

1. 5alpha-cholest-7-en-3beta-ol, NAD(P)H:oxygen 5-oxidoreductase, EC 1.14.21.6
   NADP + Episterol <-> NADPH + 5-Dehydroepisterol + H+  (cytosol)
   Genes: hch:HCH_01597

2. R07491, EC 1.14.21.6, 1.3.3.-
   Episterol <-> 2 H+ + 5-Dehydroepisterol  (cytosol)
   Genes: hch:HCH_01597

3. rxn07317, EC 1.14.21.6
   delta7-Avenasterol <-> 5-Dehydroavenasterol + 2 H+  (cytosol)
   Genes: hch:HCH_01597

4. Delta7-Sterol-C5(6)-Desaturase, EC 1.14.21.6
   Lathosterol + NADPH + O2 + H+ -> Provitamin D3 + 2 H2O + NADP  (cytosol)
   Genes: hch:HCH_01597

Subsystem: Steroid biosynthesis